Metabolic pathways - Syntrophotalea acetylenivorans (part 4 of 6)
KEGG pathway pef01100
Organism: Syntrophotalea acetylenivorans (Prokaryotes > Bacteria > Thermodesulfobacteriota > Syntrophotalea)
Derived from the reference map by orthology, which does not show that the pathway is active here.

[PreQ1 biosynthesis, GTP => 7-Aminomethyl-7-deazaguanine (module M00988, partly present)]
(4) 2,5-Diamino-6-(5'-triphosphoryl-3',4'-trihydroxy-2'-oxopentyl)-amino-4-oxopyrimidine <=> 7,8-Dihydroneopterin 3'-triphosphate. Reaction R04639 (A7E78_09080), as in step 4 of module M00126.
(5) 7,8-Dihydroneopterin 3'-triphosphate <=> 6-Carboxy-5,6,7,8-tetrahydropterin. 7,8-Dihydroneopterin 3'-triphosphate + H2O <=> 6-Carboxy-5,6,7,8-tetrahydropterin + Acetaldehyde + Triphosphate (R09959, EC 4.1.2.50). Catalysed by 6-pyruvoyltetrahydropterin/6-carboxytetrahydropterin synthase: A7E78_02175, A7E78_06910.
(6) 6-Carboxy-5,6,7,8-tetrahydropterin <=> 7-Carboxy-7-carbaguanine. 6-Carboxy-5,6,7,8-tetrahydropterin <=> 7-Carboxy-7-carbaguanine + Ammonia (R10002, EC 4.3.99.3). Catalysed by 7-carboxy-7-deazaguanine synthase: A7E78_02180.
(7) 7-Carboxy-7-carbaguanine <=> 7-Cyano-7-carbaguanine. 2 ATP + Ammonia + 7-Carboxy-7-carbaguanine <=> 2 AMP + 2 Diphosphate + 7-Cyano-7-carbaguanine (R09978, EC 6.3.4.20). Catalysed by 7-cyano-7-deazaguanine synthase: A7E78_09075.
(8) 7-Cyano-7-carbaguanine <=> 7-Aminomethyl-7-carbaguanine. Reaction R07605. No gene is listed for this step.

[Formaldehyde assimilation, serine pathway (module M00346, partly present)]
(1) Glycine <=> L-Serine. 5,10-Methylenetetrahydrofolate + Glycine + H2O <=> Tetrahydrofolate + L-Serine (R00945, EC 2.1.2.1). Catalysed by glycine hydroxymethyltransferase: glyA (A7E78_01855).
(2) L-Serine <=> Hydroxypyruvate. Reaction R00588. No gene is listed for this step.
(3) Hydroxypyruvate <=> D-Glycerate. D-Glycerate + NAD+ <=> Hydroxypyruvate + NADH + H+ (R01388, EC 1.1.1.29). Catalysed by glycerate dehydrogenase: A7E78_01800.
(4) D-Glycerate <=> 2-Phospho-D-glycerate. D-Glycerate + ATP <=> 2-Phospho-D-glycerate + ADP (R08572, EC 2.7.1.165). Catalysed by glycerate 2-kinase: A7E78_05150.
(5) 2-Phospho-D-glycerate <=> Phosphoenolpyruvate. Reaction R00658 (A7E78_05045), as in step 9 of module M00001.
(6) Phosphoenolpyruvate <=> Oxaloacetate. Reaction R00345 (A7E78_12420), as in step 3 of module M00173.
(7) Oxaloacetate <=> (S)-Malate. Reaction R00342 (A7E78_05910), as in step 10 of module M00009.
(8) (S)-Malate <=> L-Malyl-CoA. Reaction R01256. No gene is listed for this step.
(9) L-Malyl-CoA <=> Glyoxylate. Reaction R00473. No gene is listed for this step.
(10) Glyoxylate <=> Glycine. Reaction R00588. No gene is listed for this step.

[De novo pyrimidine biosynthesis, glutamine (+ PRPP) => UMP (module M00051, partly present)]
(1) L-Glutamine <=> Carbamoyl phosphate. 2 ATP + L-Glutamine + HCO3- + H2O <=> 2 ADP + Orthophosphate + L-Glutamate + Carbamoyl phosphate (R00575, EC 6.3.5.5). Catalysed by carbamoyl-phosphate synthase large subunit: A7E78_03000; carbamoyl-phosphate synthase small subunit: A7E78_02995.
(2) Carbamoyl phosphate <=> N-Carbamoyl-L-aspartate. Carbamoyl phosphate + L-Aspartate <=> Orthophosphate + N-Carbamoyl-L-aspartate (R01397, EC 2.1.3.2). Catalysed by aspartate carbamoyltransferase catalytic subunit: A7E78_02985.
(3) N-Carbamoyl-L-aspartate <=> (S)-Dihydroorotate. (S)-Dihydroorotate + H2O <=> N-Carbamoyl-L-aspartate (R01993, EC 3.5.2.3). Catalysed by dihydroorotase: A7E78_02990.
(4) (S)-Dihydroorotate <=> Orotate. (S)-Dihydroorotate + NAD+ <=> Orotate + H+ + NADH (R01869, EC 1.3.1.14). Catalysed by dihydroorotate dehydrogenase electron transfer subunit: A7E78_01670; dihydroorotate dehydrogenase (NAD+) catalytic subunit: A7E78_01675.
(5) Orotate + 5-Phospho-alpha-D-ribose 1-diphosphate <=> Orotidine 5'-phosphate. Orotidine 5'-phosphate + Diphosphate <=> Orotate + 5-Phospho-alpha-D-ribose 1-diphosphate (R01870, EC 2.4.2.10). Catalysed by orotate phosphoribosyltransferase: A7E78_02605.
(6) Orotidine 5'-phosphate <=> UMP. Orotidine 5'-phosphate <=> UMP + CO2 (R00965, EC 4.1.1.23). Catalysed by orotidine-5'-phosphate decarboxylase: A7E78_07605.

[Pyrimidine deoxyribonucleotide biosynthesis, UDP => dTTP (module M00938, partly present)]
(1) UDP <=> dUDP. Reaction R02018 (A7E78_04110), as in step 7 of module M00053.
(2) dUDP <=> dUTP. Reaction R02331 (A7E78_00580), as in step 8 of module M00053.
(3) dUTP <=> dUMP. dUTP + H2O <=> dUMP + Diphosphate (R02100, EC 3.6.1.23). Catalysed by dUTP diphosphatase: A7E78_03065.
(4) dUMP <=> dTMP. 5,10-Methylenetetrahydrofolate + dUMP + NADPH + H+ <=> Tetrahydrofolate + dTMP + NADP+ (R06613, EC 2.1.1.148). Catalysed by thymidylate synthase (FAD): A7E78_08265.
(5) dTMP <=> dTDP. ATP + dTMP <=> ADP + dTDP (R02094, EC 2.7.4.9). Catalysed by dTMP kinase: A7E78_02360.
(6) dTDP <=> dTTP. ATP + dTDP <=> ADP + dTTP (R02093, EC 2.7.4.6). Catalysed by nucleoside-diphosphate kinase: A7E78_00580.

[Adenine ribonucleotide degradation, AMP => Urate (module M00958, partly present)]
(1) AMP <=> IMP. Reaction R00181. No gene is listed for this step.
(2) IMP <=> Inosine. IMP + H2O <=> Inosine + Orthophosphate (R01126, EC 3.1.3.5). Catalysed by 5'/3'-nucleotidase: A7E78_02470.
(3) From the substrate of step 1: AMP <=> Adenosine. AMP + H2O <=> Adenosine + Orthophosphate (R00183, EC 3.1.3.5). Catalysed by 5'/3'-nucleotidase: A7E78_02470.
(4) Adenosine <=> Inosine. Adenosine + H2O <=> Inosine + Ammonia (R01560, EC 3.5.4.4). Catalysed by purine-nucleoside/S-methyl-5'-thioadenosine phosphorylase / adenosine deaminase: A7E78_12370.
(5) Inosine <=> Hypoxanthine. Inosine + Orthophosphate <=> Hypoxanthine + alpha-D-Ribose 1-phosphate (R01863, EC 2.4.2.1). Catalysed by purine-nucleoside phosphorylase: A7E78_00600; purine-nucleoside/S-methyl-5'-thioadenosine phosphorylase / adenosine deaminase: A7E78_12370; purine/pyrimidine-nucleoside phosphorylase: A7E78_08920.
(6) Hypoxanthine <=> Xanthine. Reaction R01768 or R01769. No gene is listed for this step.
(7) Xanthine <=> Urate. Reaction R02103 or R02107. No gene is listed for this step.

[Phenylalanine biosynthesis, chorismate => phenylpyruvate => phenylalanine (module M00024, partly present)]
(1) Chorismate <=> Prephenate (R01715, EC 5.4.99.5). Catalysed by chorismate mutase: A7E78_02615; chorismate mutase / prephenate dehydratase: A7E78_04285.
(2) Prephenate <=> Phenylpyruvate. Prephenate <=> Phenylpyruvate + H2O + CO2 (R01373, EC 4.2.1.51). Catalysed by chorismate mutase / prephenate dehydratase: A7E78_04285.
(3) Phenylpyruvate <=> L-Phenylalanine. L-Phenylalanine + 2-Oxoglutarate <=> Phenylpyruvate + L-Glutamate (R00694, EC 2.6.1.1, 2.6.1.9). Catalysed by aspartate aminotransferase: A7E78_06405; histidinol-phosphate aminotransferase: A7E78_11915; aspartate aminotransferase: A7E78_04290.

[Tyrosine biosynthesis, chorismate => HPP => tyrosine (module M00025, partly present)]
(1) Chorismate <=> Prephenate. Reaction R01715 (A7E78_02615, A7E78_04285), as in step 1 of module M00024.
(2) Prephenate <=> 3-(4-Hydroxyphenyl)pyruvate. Prephenate + NAD+ <=> 3-(4-Hydroxyphenyl)pyruvate + CO2 + NADH + H+ (R01728, EC 1.3.1.12). Catalysed by prephenate dehydrogenase: A7E78_04280.
(3) 3-(4-Hydroxyphenyl)pyruvate <=> L-Tyrosine. L-Tyrosine + 2-Oxoglutarate <=> 3-(4-Hydroxyphenyl)pyruvate + L-Glutamate (R00734, EC 2.6.1.1, 2.6.1.9). Catalysed by aspartate aminotransferase: A7E78_06405; histidinol-phosphate aminotransferase: A7E78_11915; aspartate aminotransferase: A7E78_04290.

[C10-C20 isoprenoid biosynthesis, bacteria (module M00364, partly present)]
(1) Dimethylallyl diphosphate + Isopentenyl diphosphate <=> Geranyl diphosphate. Dimethylallyl diphosphate + Isopentenyl diphosphate <=> Diphosphate + Geranyl diphosphate (R01658, EC 2.5.1.1). Catalysed by geranylgeranyl diphosphate synthase, type II: A7E78_02745.
(2) Geranyl diphosphate + Isopentenyl diphosphate <=> trans,trans-Farnesyl diphosphate. Geranyl diphosphate + Isopentenyl diphosphate <=> Diphosphate + trans,trans-Farnesyl diphosphate (R02003, EC 2.5.1.10). Catalysed by geranylgeranyl diphosphate synthase, type II: A7E78_02745.
(3) trans,trans-Farnesyl diphosphate + Isopentenyl diphosphate <=> Geranylgeranyl diphosphate. trans,trans-Farnesyl diphosphate + Isopentenyl diphosphate <=> Diphosphate + Geranylgeranyl diphosphate (R02061, EC 2.5.1.29). Catalysed by geranylgeranyl diphosphate synthase, type II: A7E78_02745.

[C1-unit interconversion, prokaryotes (module M00140, partly present)]
(1) Tetrahydrofolate <=> 5,10-Methylenetetrahydrofolate. Reaction R00945 (glyA), as in step 1 of module M00346.
(2) 5,10-Methylenetetrahydrofolate <=> 5,10-Methenyltetrahydrofolate. 5,10-Methylenetetrahydrofolate + NADP+ <=> 5,10-Methenyltetrahydrofolate + NADPH (R01220, EC 1.5.1.5). Catalysed by methylenetetrahydrofolate dehydrogenase (NADP+) / methenyltetrahydrofolate cyclohydrolase: A7E78_13500.
(3) 5,10-Methenyltetrahydrofolate <=> 10-Formyltetrahydrofolate. 5,10-Methenyltetrahydrofolate + H2O <=> 10-Formyltetrahydrofolate + H+ (R01655, EC 3.5.4.9). Catalysed by methylenetetrahydrofolate dehydrogenase (NADP+) / methenyltetrahydrofolate cyclohydrolase: A7E78_13500.
(4) 10-Formyltetrahydrofolate <=> Tetrahydrofolate. Reaction R00943. No gene is listed for this step.

[Isoleucine biosynthesis, pyruvate => 2-oxobutanoate (module M00535, partly present)]
(1) Pyruvate <=> (R)-2-Methylmalate. Reaction R07399. No gene is listed for this step.
(2) (R)-2-Methylmalate <=> 2-Methylmaleate. (R)-2-Methylmalate <=> 2-Methylmaleate + H2O (R03896, EC 4.2.1.35). Catalysed by 3-isopropylmalate/(R)-2-methylmalate dehydratase large subunit: A7E78_04885; 3-isopropylmalate/(R)-2-methylmalate dehydratase small subunit: A7E78_04880.
(3) 2-Methylmaleate <=> D-erythro-3-Methylmalate. 2-Methylmaleate + H2O <=> D-erythro-3-Methylmalate (R03898, EC 4.2.1.35). Catalysed by 3-isopropylmalate/(R)-2-methylmalate dehydratase large subunit: A7E78_04885; 3-isopropylmalate/(R)-2-methylmalate dehydratase small subunit: A7E78_04880.
(4) D-erythro-3-Methylmalate <=> 2-Oxobutanoate. 2-Oxobutanoate + CO2 + NADH + H+ <=> D-erythro-3-Methylmalate + NAD+ (R00994, EC 1.1.1.85). Catalysed by 3-isopropylmalate dehydrogenase: A7E78_04875.

[Thiamine salvage pathway, HMP/HET => TMP (module M00899, partly present)]
(1) 5-(2-Hydroxyethyl)-4-methylthiazole <=> 4-Methyl-5-(2-phosphooxyethyl)thiazole. Reaction R04448. No gene is listed for this step.
(2) New starting compound: 4-Amino-5-hydroxymethyl-2-methylpyrimidine <=> 4-Amino-2-methyl-5-(phosphooxymethyl)pyrimidine. ATP + 4-Amino-5-hydroxymethyl-2-methylpyrimidine <=> ADP + 4-Amino-2-methyl-5-(phosphooxymethyl)pyrimidine (R03471, EC 2.7.1.49). Catalysed by hydroxymethylpyrimidine kinase / phosphomethylpyrimidine kinase / thiamine-phosphate diphosphorylase: A7E78_13970.
(3) 4-Amino-2-methyl-5-(phosphooxymethyl)pyrimidine <=> 4-Amino-5-hydroxymethyl-2-methylpyrimidine diphosphate. Reaction R04509 (A7E78_13970), as in step 7 of module M00127.
(4) 4-Amino-5-hydroxymethyl-2-methylpyrimidine diphosphate + 4-Methyl-5-(2-phosphooxyethyl)thiazole <=> Thiamin monophosphate. 4-Amino-5-hydroxymethyl-2-methylpyrimidine diphosphate + 4-Methyl-5-(2-phosphooxyethyl)thiazole <=> Diphosphate + Thiamin monophosphate (R03223, EC 2.5.1.3). Catalysed by thiamine-phosphate pyrophosphorylase: A7E78_08630; hydroxymethylpyrimidine kinase / phosphomethylpyrimidine kinase / thiamine-phosphate diphosphorylase: A7E78_13970.

[Serine biosynthesis, glycerate-3P => serine (module M00020, partly present)]
(1) 3-Phospho-D-glycerate <=> 3-Phosphonooxypyruvate. 3-Phospho-D-glycerate + NAD+ <=> 3-Phosphonooxypyruvate + NADH + H+ (R01513, EC 1.1.1.95). Catalysed by D-3-phosphoglycerate dehydrogenase / 2-oxoglutarate reductase: A7E78_09270.
(2) 3-Phosphonooxypyruvate <=> O-Phospho-L-serine. Reaction R04173. No gene is listed for this step.
(3) O-Phospho-L-serine <=> L-Serine. O-Phospho-L-serine + H2O <=> L-Serine + Orthophosphate (R00582, EC 3.1.3.3). Catalysed by phosphoserine phosphatase: A7E78_13070.

[Methionine degradation (module M00035, partly present)]
(1) L-Methionine <=> S-Adenosyl-L-methionine. Orthophosphate + Diphosphate + S-Adenosyl-L-methionine <=> ATP + L-Methionine + H2O (R00177, EC 2.5.1.6). Catalysed by S-adenosylmethionine synthetase: A7E78_01300.
(2) S-Adenosyl-L-methionine <=> S-Adenosyl-L-homocysteine. Reaction R04858. No gene is listed for this step.
(3) S-Adenosyl-L-homocysteine <=> L-Homocysteine. S-Adenosyl-L-homocysteine + H2O <=> Adenosine + L-Homocysteine (R00192, EC 3.13.2.1). Catalysed by adenosylhomocysteinase: A7E78_01320.
(4) L-Serine + L-Homocysteine <=> L-Cystathionine. Reaction R01290. No gene is listed for this step.

[Acylglycerol degradation (module M00098, partly present)]
(1) Triacylglycerol <=> 1,2-Diacyl-sn-glycerol. Triacylglycerol + H2O <=> 1,2-Diacyl-sn-glycerol + Fatty acid (R02250, EC 3.1.1.3). Catalysed by triacylglycerol lipase: A7E78_12585.
(2) 1,2-Diacyl-sn-glycerol <=> 1-Acylglycerol. 1,2-Diacyl-sn-glycerol + H2O <=> 1-Acylglycerol + Fatty acid (R02687, EC 3.1.1.3). Catalysed by triacylglycerol lipase: A7E78_12585.
(3) 1-Acylglycerol <=> Glycerol. Reaction R01351. No gene is listed for this step.

[Galactose degradation, Leloir pathway, galactose => alpha-D-glucose-1P (module M00632, partly present)]
(1) D-Galactose <=> alpha-D-Galactose. Reaction R10619. No gene is listed for this step.
(2) alpha-D-Galactose <=> alpha-D-Galactose 1-phosphate. Reaction R01092. No gene is listed for this step.
(3) alpha-D-Galactose 1-phosphate + UDP-glucose <=> UDP-alpha-D-galactose + D-Glucose 1-phosphate. UDP-glucose + alpha-D-Galactose 1-phosphate <=> D-Glucose 1-phosphate + UDP-alpha-D-galactose (R00955, EC 2.7.7.12). Catalysed by UDPglucose--hexose-1-phosphate uridylyltransferase: A7E78_12455.
(4) UDP-alpha-D-galactose <=> UDP-glucose. UDP-glucose <=> UDP-alpha-D-galactose (R00291, EC 5.1.3.2). Catalysed by UDP-glucose 4-epimerase: A7E78_01045, A7E78_04190.

[Glycogen degradation, glycogen => glucose-6P (module M00855, partly present)]
(1) Starch <=> D-Glucose 1-phosphate. Starch + Orthophosphate <=> Amylose + D-Glucose 1-phosphate (R02111, EC 2.4.1.1). Catalysed by glycogen phosphorylase: A7E78_03630; 4-alpha-glucanotransferase: A7E78_11605.
(2) D-Glucose 1-phosphate <=> D-Glucose 6-phosphate (R08639, EC 5.4.2.2). Catalysed by phosphoglucomutase: A7E78_11720.

[Guanine ribonucleotide degradation, GMP => Urate (module M00959, partly present)]
(1) GMP <=> Guanosine. GMP + H2O <=> Guanosine + Orthophosphate (R01227, EC 3.1.3.5). Catalysed by 5'/3'-nucleotidase: A7E78_02470.
(2) Guanosine <=> Guanine. Guanosine + Orthophosphate <=> Guanine + alpha-D-Ribose 1-phosphate (R02147, EC 2.4.2.1). Catalysed by purine-nucleoside phosphorylase: A7E78_00600; purine-nucleoside/S-methyl-5'-thioadenosine phosphorylase / adenosine deaminase: A7E78_12370; purine/pyrimidine-nucleoside phosphorylase: A7E78_08920.
(3) Guanine <=> Xanthine. Reaction R01676. No gene is listed for this step.
(4) Xanthine <=> Urate. Reaction R02103 or R02107. No gene is listed for this step.

[GDP-DDmanHep biosynthesis, sedoheptulose-7P => GDP-DDmanHep (module M01028, partly present)]
(1) Sedoheptulose 7-phosphate <=> D-glycero-alpha-D-manno-Heptose 7-phosphate (R09769, EC 5.3.1.28). Catalysed by D-sedoheptulose 7-phosphate isomerase: A7E78_01455, A7E78_12070.
(2) D-glycero-alpha-D-manno-Heptose 7-phosphate <=> D-glycero-alpha-D-manno-Heptose 1,7-bisphosphate. Reaction R09770. No gene is listed for this step.
(3) D-glycero-alpha-D-manno-Heptose 1,7-bisphosphate <=> D-glycero-alpha-D-manno-Heptose 1-phosphate. D-glycero-alpha-D-manno-Heptose 1,7-bisphosphate + H2O <=> D-glycero-alpha-D-manno-Heptose 1-phosphate + Orthophosphate (R09771, EC 3.1.3.83). Catalysed by D-glycero-D-manno-heptose 1,7-bisphosphate phosphatase: A7E78_01610.
(4) D-glycero-alpha-D-manno-Heptose 1-phosphate <=> GDP-D-glycero-alpha-D-manno-heptose. Reaction R09772. No gene is listed for this step.

[CMP-Leg5Ac7Ac biosynthesis, UDP-BacNAc4NAc => CMP-Leg5Ac7Ac (module M01011, partly present)]
(1) UDP-N,N'-diacetylbacillosamine <=> 2,4-Diacetamido-2,4,6-trideoxy-D-mannopyranose. Reaction R10187. No gene is listed for this step.
(2) 2,4-Diacetamido-2,4,6-trideoxy-D-mannopyranose <=> N,N'-Diacetyllegionaminate. 2,4-Diacetamido-2,4,6-trideoxy-D-mannopyranose + Phosphoenolpyruvate + H2O <=> N,N'-Diacetyllegionaminate + Orthophosphate (R10304, EC 2.5.1.101). Catalysed by N,N'-diacetyllegionaminate synthase: A7E78_05520, A7E78_05530.
(3) N,N'-Diacetyllegionaminate <=> CMP-N,N'-diacetyllegionaminate. CTP + N,N'-Diacetyllegionaminate <=> CMP-N,N'-diacetyllegionaminate + Diphosphate (R10182, EC 2.7.7.82). Catalysed by CMP-N,N'-diacetyllegionaminic acid synthase: A7E78_05545.

[Further reactions]
3-Oxohexanoyl-CoA <=> Butanoyl-CoA + Acetyl-CoA. Acetyl-CoA + Butanoyl-CoA <=> CoA + 3-Oxohexanoyl-CoA (R01177, EC 2.3.1.9). Catalysed by acetyl-CoA C-acetyltransferase: A7E78_06395.
Acetoacetyl-CoA <=> Acetyl-CoA. 2 Acetyl-CoA <=> CoA + Acetoacetyl-CoA (R00238, EC 2.3.1.9). Catalysed by acetyl-CoA C-acetyltransferase: A7E78_06395.
Propenoyl-CoA <=> Propanoyl-CoA. Propanoyl-CoA + NADP+ <=> Propenoyl-CoA + NADPH + H+ (R00919, EC 1.3.1.-). Catalysed by acrylyl-CoA reductase (NADPH): A7E78_00980.
2-Hydroxymuconate <=> gamma-Oxalocrotonate (R03966, EC 5.3.2.6). Catalysed by 4-oxalocrotonate tautomerase: A7E78_10020.
4-Hydroxy-2-oxopentanoate <=> Pyruvate + Acetaldehyde. Acetaldehyde + Pyruvate <=> 4-Hydroxy-2-oxopentanoate (R00750, EC 4.1.3.39). Catalysed by 4-hydroxy 2-oxovalerate aldolase: A7E78_12080.
Acetaldehyde <=> Acetyl-CoA. Acetaldehyde + CoA + NAD+ <=> Acetyl-CoA + NADH + H+ (R00228, EC 1.2.1.10). Catalysed by acetaldehyde dehydrogenase / alcohol dehydrogenase: A7E78_00085, A7E78_06310, A7E78_09575, A7E78_10920.
2-Hydroxy-5-methyl-cis,cis-muconate <=> 2-Oxo-5-methyl-cis-muconate (R05389, EC 5.3.2.6). Catalysed by 4-oxalocrotonate tautomerase: A7E78_10020.
Dolichyl phosphate <=> Dolichyl beta-D-glucosyl phosphate. UDP-glucose + Dolichyl phosphate <=> UDP + Dolichyl beta-D-glucosyl phosphate (R01005, EC 2.4.1.117). Catalysed by dolichyl-phosphate beta-glucosyltransferase: A7E78_03505.
2-Oxoglutarate + Acetyl-CoA <=> (R)-2-Hydroxybutane-1,2,4-tricarboxylate. Acetyl-CoA + H2O + 2-Oxoglutarate <=> (R)-2-Hydroxybutane-1,2,4-tricarboxylate + CoA (R00271, EC 2.3.3.14). Catalysed by homocitrate synthase NifV: A7E78_00905.
2-Oxoglutarate <=> L-Glutamate. L-Glutamate + NADP+ + H2O <=> 2-Oxoglutarate + Ammonia + NADPH + H+ (R00248, EC 1.4.1.13, 1.4.1.3). Catalysed by glutamate dehydrogenase (NAD(P)+): A7E78_05010; glutamate synthase (NADPH) large chain: A7E78_03920, A7E78_08105, A7E78_12335; glutamate synthase (NADPH) small chain: A7E78_03915, A7E78_07215, A7E78_08305.
D-Erythrose 4-phosphate + Glycerone phosphate <=> Sedoheptulose 1,7-bisphosphate. Sedoheptulose 1,7-bisphosphate <=> Glycerone phosphate + D-Erythrose 4-phosphate (R01829, EC 4.1.2.13). Catalysed by fructose-bisphosphate aldolase, class II: A7E78_07850.
5'-Methylthioadenosine <=> S-Methyl-5-thio-D-ribose 1-phosphate. 5'-Methylthioadenosine + Orthophosphate <=> Adenine + S-Methyl-5-thio-D-ribose 1-phosphate (R01402, EC 2.4.2.28). Catalysed by 5'-methylthioadenosine phosphorylase: A7E78_00590; purine-nucleoside/S-methyl-5'-thioadenosine phosphorylase / adenosine deaminase: A7E78_12370.
S-Methyl-5-thio-D-ribose 1-phosphate <=> S-Methyl-5-thio-D-ribulose 1-phosphate (R04420, EC 5.3.1.23). Catalysed by methylthioribose-1-phosphate isomerase: A7E78_14285.
trans-Anhydromevalonate 5-phosphate <=> Isopentenyl phosphate. trans-Anhydromevalonate 5-phosphate <=> Isopentenyl phosphate + CO2 (R12895, EC 4.1.1.126). Catalysed by flavin prenyltransferase: A7E78_11900.
L-2-Aminoadipate 6-semialdehyde <=> L-2-Aminoadipate (R13037). Catalysed by L-aminoadipate-semialdehyde dehydrogenase: A7E78_13690.
2-Phosphoglycolate <=> Glycolate. 2-Phosphoglycolate + H2O <=> Glycolate + Orthophosphate (R01334, EC 3.1.3.18). Catalysed by phosphoglycolate phosphatase: A7E78_04225.
Glycolate + Oxygen <=> Glyoxylate + Hydrogen peroxide (R00475, EC 1.1.3.15). Catalysed by glycolate dehydrogenase FAD-linked subunit: A7E78_09605; glycolate dehydrogenase iron-sulfur subunit: A7E78_09610.
Glycine <=> Ammonia. Glycine + Tetrahydrofolate + NAD+ <=> 5,10-Methylenetetrahydrofolate + Ammonia + CO2 + NADH + H+ (R01221, EC 1.4.1.27). Catalysed by dihydrolipoyl dehydrogenase: A7E78_06010; glycine cleavage system H protein: A7E78_13235.
L-Prolyl-[pcp] <=> Pyrrole-2-carbonyl-[pcp]. L-Prolyl-[pcp] + 2 Electron-transferring flavoprotein <=> Pyrrole-2-carbonyl-[pcp] + 2 Reduced electron-transferring flavoprotein (R06747, EC 1.3.8.14). Catalysed by L-prolyl-PCP dehydrogenase: A7E78_03240.
Uridine <=> alpha-D-Ribose 1-phosphate. Uridine + Orthophosphate <=> Uracil + alpha-D-Ribose 1-phosphate (R01876, EC 2.4.2.2, 2.4.2.3). Catalysed by uridine phosphorylase: A7E78_13255; purine/pyrimidine-nucleoside phosphorylase: A7E78_08920.
D-Ribulose 1-phosphate <=> Glycerone phosphate. D-Ribulose 1-phosphate <=> Glycerone phosphate + Glycolaldehyde (R12696, EC 4.1.2.17). Catalysed by L-fuculose-phosphate aldolase: A7E78_12240.
Demethylmenaquinol <=> Menaquinol. Demethylmenaquinol + S-Adenosyl-L-methionine <=> Menaquinol + S-Adenosyl-L-homocysteine (R09736, EC 2.1.1.163). Catalysed by demethylmenaquinone methyltransferase / 2-methoxy-6-polyprenyl-1,4-benzoquinol methylase: A7E78_12735.
4-Hydroxybenzoate + all-trans-Polyprenyl diphosphate <=> 4-Hydroxy-3-polyprenylbenzoate. all-trans-Polyprenyl diphosphate + 4-Hydroxybenzoate <=> 4-Hydroxy-3-polyprenylbenzoate + Diphosphate (R05000, EC 2.5.1.39). Catalysed by 4-hydroxybenzoate polyprenyltransferase: A7E78_11895.
4-Hydroxy-3-polyprenylbenzoate <=> 2-Polyprenylphenol. 2-Polyprenylphenol + CO2 <=> 4-Hydroxy-3-polyprenylbenzoate (R04985, EC 4.1.1.98). Catalysed by 4-hydroxy-3-polyprenylbenzoate decarboxylase: A7E78_08980, A7E78_11870; flavin prenyltransferase: A7E78_11900.
2-Methoxy-6-all-trans-polyprenyl-1,4-benzoquinol <=> 5-Methoxy-2-methyl-3-(all-trans-polyprenyl)benzene-1,4-diol. S-Adenosyl-L-methionine + 2-Methoxy-6-all-trans-polyprenyl-1,4-benzoquinol <=> S-Adenosyl-L-homocysteine + 5-Methoxy-2-methyl-3-(all-trans-polyprenyl)benzene-1,4-diol (R09737, EC 2.1.1.201). Catalysed by demethylmenaquinone methyltransferase / 2-methoxy-6-polyprenyl-1,4-benzoquinol methylase: A7E78_12735.
N-Succinyl-2-L-amino-6-oxoheptanedioate <=> N-Succinyl-LL-2,6-diaminoheptanedioate. N-Succinyl-LL-2,6-diaminoheptanedioate + 2-Oxoglutarate <=> N-Succinyl-2-L-amino-6-oxoheptanedioate + L-Glutamate (R04475, EC 2.6.1.17). Catalysed by acetylornithine/N-succinyldiaminopimelate aminotransferase: A7E78_13800.
Phenylacetic acid <=> Phenylacetyl-CoA. ATP + Phenylacetic acid + CoA <=> AMP + Diphosphate + Phenylacetyl-CoA (R02539, EC 6.2.1.30). Catalysed by phenylacetate-CoA ligase: A7E78_03040.
L-Formylkynurenine <=> L-Kynurenine. L-Formylkynurenine + H2O <=> Formate + L-Kynurenine (R01959, EC 3.5.1.9). Catalysed by arylformamidase: A7E78_10215.
L-Leucine <=> 4-Methyl-2-oxopentanoate. L-Leucine + 2-Oxoglutarate <=> 4-Methyl-2-oxopentanoate + L-Glutamate (R01090, EC 2.6.1.42). Catalysed by branched-chain amino acid aminotransferase: A7E78_06440, A7E78_08090.
Oxaloacetate <=> L-Aspartate. L-Aspartate + 2-Oxoglutarate <=> Oxaloacetate + L-Glutamate (R00355, EC 2.6.1.1). Catalysed by aspartate aminotransferase: A7E78_06405; aspartate aminotransferase: A7E78_04290.
Pyruvate <=> L-Alanine. L-Alanine + 2-Oxoglutarate <=> Pyruvate + L-Glutamate (R00258, EC 2.6.1.2). Catalysed by alanine-synthesizing transaminase: A7E78_10245.
Anthraniloyl-CoA <=> 2-Methylquinolin-4-ol. Anthraniloyl-CoA + 2 Malonyl-CoA <=> 2-Methylquinolin-4-ol + 3 CO2 + 3 CoA (R12049, EC 2.3.1.-). Catalysed by acyl carrier protein: A7E78_01840, A7E78_09860.
Indoleglycerol phosphate <=> Indole. Indoleglycerol phosphate <=> Indole + D-Glyceraldehyde 3-phosphate (R02340, EC 4.2.1.20). Catalysed by tryptophan synthase alpha chain: A7E78_07310; tryptophan synthase beta chain: A7E78_07325; tryptophan synthase beta chain: A7E78_07335.
Nitrogen <=> Ammonia. 16 ATP + Nitrogen + 8 Reduced ferredoxin + 8 H+ + 16 H2O <=> 16 Orthophosphate + 16 ADP + 8 Oxidized ferredoxin + 2 Ammonia + Hydrogen (R05185, EC 1.18.6.1). Catalysed by nitrogenase molybdenum-iron protein alpha chain: A7E78_00845; nitrogenase iron protein NifH: A7E78_00840; nitrogenase molybdenum-iron protein beta chain: A7E78_00850.
L-2-Amino-6-oxoheptanedioate <=> meso-2,6-Diaminoheptanedioate. meso-2,6-Diaminoheptanedioate + NADP+ + H2O <=> L-2-Amino-6-oxoheptanedioate + Ammonia + NADPH + H+ (R02755, EC 1.4.1.16). Catalysed by diaminopimelate dehydrogenase: A7E78_06410.
Acetate <=> Acetyl-CoA. ATP + Acetate + CoA <=> AMP + Diphosphate + Acetyl-CoA (R00235, EC 6.2.1.1). Catalysed by acetyl-CoA synthetase: A7E78_06400.
CO2 <=> CO. CO + H2O + 2 Oxidized ferredoxin <=> CO2 + 2 Reduced ferredoxin + 2 H+ (R07157, EC 1.2.7.4). Catalysed by anaerobic carbon-monoxide dehydrogenase iron sulfur subunit: A7E78_09760; anaerobic carbon-monoxide dehydrogenase catalytic subunit: A7E78_09750.
5,10-Methylenetetrahydrofolate <=> 5-Methyltetrahydrofolate. 5-Methyltetrahydrofolate + NAD+ <=> 5,10-Methylenetetrahydrofolate + NADH + H+ (R07168, EC 1.5.1.54). Catalysed by methylenetetrahydrofolate reductase (NADH): A7E78_03650; methionine synthase / methylenetetrahydrofolate reductase (NADH): A7E78_10905.
O-Phospho-4-hydroxy-L-threonine <=> 2-Amino-3-oxo-4-phosphonooxybutyrate. O-Phospho-4-hydroxy-L-threonine + NAD+ <=> 2-Amino-3-oxo-4-phosphonooxybutyrate + NADH + H+ (R05681, EC 1.1.1.262). Catalysed by 4-hydroxythreonine-4-phosphate dehydrogenase: A7E78_10075.
2-Amino-3-oxo-4-phosphonooxybutyrate <=> 3-Amino-2-oxopropyl phosphate. 2-Amino-3-oxo-4-phosphonooxybutyrate <=> 3-Amino-2-oxopropyl phosphate + CO2 (R07406, EC 1.1.1.262). Catalysed by 4-hydroxythreonine-4-phosphate dehydrogenase: A7E78_10075.
3-Amino-2-oxopropyl phosphate <=> Pyridoxine phosphate. 3-Amino-2-oxopropyl phosphate + 1-Deoxy-D-xylulose 5-phosphate <=> Pyridoxine phosphate + Orthophosphate + 2 H2O (R05838, EC 2.6.99.2). Catalysed by pyridoxine 5-phosphate synthase: A7E78_06030.
Thiamin monophosphate <=> Thiamine. Thiamin monophosphate + H2O <=> Thiamine + Orthophosphate (R02135, EC 3.1.3.1, 3.1.3.100). Catalysed by alkaline phosphatase: A7E78_10130; ribosome biogenesis GTPase / thiamine phosphate phosphatase: A7E78_08130.
2-trans,6-trans-Farnesal <=> Farnesoic acid. 2-trans,6-trans-Farnesal + NAD+ + H2O <=> Farnesoic acid + NADH + H+ (R08146, EC 1.2.1.3). Catalysed by aldehyde dehydrogenase (NAD+): A7E78_02320.
ADP-glucose <=> Amylose. ADP-glucose + Amylose <=> ADP + Amylose (R02421, EC 2.4.1.21). Catalysed by starch synthase: A7E78_12445.
Pimelate <=> Pimeloyl-CoA. ATP + Pimelate + CoA <=> AMP + Diphosphate + Pimeloyl-CoA (R03209, EC 6.2.1.14). Catalysed by 6-carboxyhexanoate--CoA ligase: A7E78_02755.
7,8-Dihydroneopterin 3'-triphosphate <=> 6-Pyruvoyltetrahydropterin. 7,8-Dihydroneopterin 3'-triphosphate <=> 6-Pyruvoyltetrahydropterin + Triphosphate (R04286, EC 4.2.3.12). Catalysed by 6-pyruvoyltetrahydropterin/6-carboxytetrahydropterin synthase: A7E78_02175, A7E78_06910.
(5-Formylfuran-3-yl)methyl phosphate <=> [5-(Aminomethyl)furan-3-yl]methyl phosphate. (5-Formylfuran-3-yl)methyl phosphate + L-Alanine <=> [5-(Aminomethyl)furan-3-yl]methyl phosphate + Pyruvate (R11038, EC 2.6.1.108). Catalysed by (5-formylfuran-3-yl)methyl phosphate transaminase: A7E78_07625.
Ammonia <=> L-Glutamine. ATP + L-Glutamate + Ammonia <=> ADP + Orthophosphate + L-Glutamine (R00253, EC 6.3.1.2). Catalysed by glutamine synthetase: A7E78_03405.
(2R)-3-Sulfolactate <=> 3-Sulfopyruvate. (2R)-3-Sulfolactate + NAD+ <=> 3-Sulfopyruvate + NADH + H+ (R07136, EC 1.1.1.37). Catalysed by malate dehydrogenase: A7E78_05910.
D-Glyceraldehyde <=> D-Glycerate. D-Glyceraldehyde + H2O + Oxidized ferredoxin <=> D-Glycerate + H+ + Reduced ferredoxin (R08571, EC 1.2.7.5). Catalysed by aldehyde:ferredoxin oxidoreductase: A7E78_03745, A7E78_11425.
O-Phospho-L-homoserine <=> L-Threonine. O-Phospho-L-homoserine + H2O <=> L-Threonine + Orthophosphate (R01466, EC 4.2.3.1). Catalysed by threonine synthase: A7E78_03400.
3-Aminopropanal <=> beta-Alanine. 3-Aminopropanal + NAD+ + H2O <=> beta-Alanine + NADH + H+ (R00904, EC 1.2.1.3). Catalysed by aldehyde dehydrogenase (NAD+): A7E78_02320.
8-Amino-7-(carboxyamino)nonanoate <=> Dethiobiotin. 8-Amino-7-(carboxyamino)nonanoate + ATP <=> Dethiobiotin + ADP + Orthophosphate (R12934, EC 6.3.3.3). Catalysed by dethiobiotin synthetase: A7E78_01930.
L-Glutamate + L-Cysteine <=> gamma-L-Glutamyl-L-cysteine. ATP + L-Glutamate + L-Cysteine <=> ADP + Orthophosphate + gamma-L-Glutamyl-L-cysteine (R00894, EC 6.3.2.2). Catalysed by glutamate---cysteine ligase: A7E78_10385.
GDP-4-dehydro-6-deoxy-D-mannose <=> GDP-4-amino-4,6-dideoxy-alpha-D-mannose. GDP-4-amino-4,6-dideoxy-alpha-D-mannose + 2-Oxoglutarate <=> GDP-4-dehydro-6-deoxy-D-mannose + L-Glutamate (R10460, EC 2.6.1.102). Catalysed by perosamine synthetase: A7E78_01510, A7E78_05565.
1D-myo-Inositol 3-phosphate <=> myo-Inositol. 1D-myo-Inositol 3-phosphate + H2O <=> myo-Inositol + Orthophosphate (R01187, EC 3.1.3.25). Catalysed by myo-inositol-1(or 4)-monophosphatase: A7E78_13600.
L-Arginine <=> Agmatine. L-Arginine <=> Agmatine + CO2 (R00566, EC 4.1.1.19). Catalysed by arginine decarboxylase: A7E78_08450.
N4-Acetylaminobutanal <=> 4-Acetamidobutanoate. N4-Acetylaminobutanal + NAD+ + H2O <=> 4-Acetamidobutanoate + NADH + H+ (R05050, EC 1.2.1.3). Catalysed by aldehyde dehydrogenase (NAD+): A7E78_02320.
Sulfate <=> Adenylyl sulfate. ATP + Sulfate <=> Diphosphate + Adenylyl sulfate (R00529, EC 2.7.7.4). Catalysed by sulfate adenylyltransferase subunit 2: A7E78_12205.
3'-Phosphoadenylyl sulfate <=> Sulfite. Thioredoxin + 3'-Phosphoadenylyl sulfate <=> Thioredoxin disulfide + Sulfite + Adenosine 3',5'-bisphosphate (R02021, EC 1.8.4.8). Catalysed by phosphoadenosine phosphosulfate reductase: A7E78_12200.
Dihydrolipoylprotein <=> Lipoylprotein. Dihydrolipoylprotein + NAD+ <=> Lipoylprotein + NADH + H+ (R03815, EC 1.8.1.4). Catalysed by dihydrolipoyl dehydrogenase: A7E78_06010.
1-Acyl-sn-glycerol 3-phosphate <=> Phosphatidate. Phosphatidate + CoA <=> 1-Acyl-sn-glycerol 3-phosphate + Acyl-CoA (R02241, EC 2.3.1.51). Catalysed by 1-acyl-sn-glycerol-3-phosphate acyltransferase: A7E78_07805.
2,5-Dioxopentanoate <=> 2-Oxoglutarate. 2,5-Dioxopentanoate + NADP+ + H2O <=> 2-Oxoglutarate + NADPH + H+ (R00264, EC 1.2.1.3). Catalysed by aldehyde dehydrogenase (NAD+): A7E78_02320.
(S)-1-Pyrroline-5-carboxylate <=> L-Proline. L-Proline + NAD+ <=> (S)-1-Pyrroline-5-carboxylate + NADH + H+ (R01248, EC 1.5.1.2). Catalysed by pyrroline-5-carboxylate reductase: A7E78_08430.
UDP-N-acetyl-D-galactosamine <=> UDP-N-acetyl-D-galactosaminuronic acid. UDP-N-acetyl-D-galactosamine + 2 NAD+ + H2O <=> UDP-N-acetyl-D-galactosaminuronic acid + 2 NADH + 2 H+ (R06894, EC 1.1.1.-). Catalysed by UDP-N-acetyl-D-glucosamine/UDP-N-acetyl-D-galactosamine dehydrogenase: A7E78_03870.
alpha-D-Glucose 6-phosphate <=> D-Glucose 1-phosphate. D-Glucose 1-phosphate <=> alpha-D-Glucose 6-phosphate (R00959, EC 5.4.2.2). Catalysed by phosphoglucomutase: A7E78_11720.
Fe-coproporphyrin III <=> Heme. Fe-coproporphyrin III + 2 S-Adenosyl-L-methionine <=> Heme + 2 CO2 + 2 5'-Deoxyadenosine + 2 L-Methionine (R12002, EC 1.3.98.6). Catalysed by AdoMet-dependent heme synthase: A7E78_07110.
L-Arogenate <=> L-Phenylalanine. L-Arogenate <=> L-Phenylalanine + H2O + CO2 (R00691, EC 4.2.1.51). Catalysed by chorismate mutase / prephenate dehydratase: A7E78_04285.
Nitrite <=> Ammonia. Ammonia + 2 H2O + 6 Ferricytochrome c <=> Nitrite + 6 Ferrocytochrome c + 6 H+ (R05712, EC 1.7.2.2). Catalysed by nitrite reductase (cytochrome c-552): A7E78_13595; cytochrome c nitrite reductase small subunit: A7E78_13590.
